De Novo Triacylglycerol Biosynthesis TG(20:2(11Z,14Z)/20:2(11Z,14Z)/22:2(13Z,16Z)) (SMP0034683, PW035585)

Organism: Homo sapiens
Category: Metabolite Pathway / Metabolic

Summary
A triglyceride (TG, triacylglycerol, TAG, or triacylglyceride) is an ester derived from glycerol and three fatty acids. Triglycerides are the main constituents of body fat in humans and other animals, as well as vegetable fat. They are also present in the blood to enable the bidirectional transference of adipose fat and blood glucose from the liver, and are a major component of human skin oils. (Wikipedia) De novo biosynthesis of triglycerides is also known as the phosphatidic acid pathway, and it is mainly associated with the liver and adipose tissue. All membrane-localized enzymes are coloured dark green in the image. First, dihydroxyacetone phosphate (or glycerone phosphate) from glycolysis is used by the cytosolic enzyme glycerol-3-phosphate dehydrogenase [NAD(+)] to synthesize sn-glycerol 3-phosphate. Second, the mitochondrial outer membrane enzyme glycerol-3-phosphate acyltransferase esterifies an acyl-group to the sn-1 position of sn-glycerol 3-phosphate to form 1-acyl-sn-glycerol 3-phosphate (lysophosphatidic acid or LPA). The next three steps are localized to the endoplasmic reticulum membrane. The enzyme 1-acyl-sn-glycerol-3-phosphate acyltransferase converts LPA into phosphatidic acid (1,2-diacyl-sn-glycerol 3-phosphate) by esterifying an acyl-group to the sn-2 position of the glycerol backbone. Next, magnesium-dependent phosphatidate phosphatase catalyzes the conversion of phosphatidic acid into diacylglycerol. Last, the enzyme diacylglycerol O-acyltransferase synthesizes triacylglycerol from diacylglycerol and a fatty acyl-CoA.

Reactions
1. NADH + Dihydroxyacetone phosphate + Hydrogen Ion => NAD + Glycerol 3-phosphate; catalysed by Glycerol-3-phosphate dehydrogenase [NAD(+)], cytoplasmic (GPD1)
2. Eicosadienoyl-CoA + Glycerol 3-phosphate => Coenzyme A + LPA(20:2(11Z,14Z)/0:0); catalysed by Glycerol-3-phosphate acyltransferase 1, mitochondrial (GPAM)
3. Eicosadienoyl-CoA + LPA(20:2(11Z,14Z)/0:0) => Coenzyme A + PA(20:2(11Z,14Z)/20:2(11Z,14Z)); catalysed by 1-acyl-sn-glycerol-3-phosphate acyltransferase alpha (AGPAT1)
4. Water + PA(20:2(11Z,14Z)/20:2(11Z,14Z)) => DG(20:2(11Z,14Z)/20:2(11Z,14Z)/0:0) + Phosphate; catalysed by Phosphatidate phosphatase LPIN1 (LPIN1)
5. Docosadienoyl-CoA + DG(20:2(11Z,14Z)/20:2(11Z,14Z)/0:0) => Coenzyme A + TG(20:2(11Z,14Z)/20:2(11Z,14Z)/22:2(13Z,16Z)); catalysed by Diacylglycerol O-acyltransferase 1 (DGAT1)

Linked pathways
Glycolysis via Dihydroxyacetone phosphate

Proteins
Glycerol-3-phosphate acyltransferase 1, mitochondrial (GPAM, Q9HCL2); Glycerol-3-phosphate dehydrogenase [NAD(+)], cytoplasmic (GPD1, P21695); 1-acyl-sn-glycerol-3-phosphate acyltransferase alpha (AGPAT1, Q99943); Diacylglycerol O-acyltransferase 1 (DGAT1, O75907); Phosphatidate phosphatase LPIN1 (LPIN1, Q14693)

Metabolites
Coenzyme A; DG(20:2(11Z,14Z)/20:2(11Z,14Z)/0:0); Dihydroxyacetone phosphate; Docosadienoyl-CoA; Eicosadienoyl-CoA; Glycerol 3-phosphate; Hydrogen Ion; LPA(20:2(11Z,14Z)/0:0); NAD; NADH; PA(20:2(11Z,14Z)/20:2(11Z,14Z)); Phosphate; TG(20:2(11Z,14Z)/20:2(11Z,14Z)/22:2(13Z,16Z)); Water

References
PMID 18238778, PMID 21873652, PMID 16214399, PMID 8944226, PMID 24549054, PMID 7772607, PMID 14702039, PMID 17974005